itaconate degradation in Enterobacter hormaechei
Subsystem of Enterobacter-Hormaechei (paromita98/RECONSTRUCTION-OF-GENOME-SCALE-METABOLIC-MODEL), a genome-scale metabolic model of Enterobacter hormaechei. It holds 4 reactions and 2 genes.

reaction | equation | compartment | EC | gene rule | PMID
Succinate:CoA ligase (GDP-forming) | CoA + GTP + Succinate → Phosphate + GDP + Succinyl-CoA | cytosol | 6.2.1.4 | NZ_CP035385_1_1327880_1329043 and NZ_CP035385_1_1329046_1329912 | -
Succinate:CoA ligase (IDP-forming) | CoA + Succinate + ITP → Phosphate + Succinyl-CoA + IDP | cytosol | 6.2.1.4 | NZ_CP035385_1_1327880_1329043 and NZ_CP035385_1_1329046_1329912 | -
Itaconate:CoA ligase (IDP-forming) | H+ + CoA + ITP + Itaconate ⇌ Phosphate + IDP + Itaconyl-CoA | cytosol | 6.2.1.4 | NZ_CP035385_1_1327880_1329043 and NZ_CP035385_1_1329046_1329912 | -
Itaconate:CoA ligase (GDP-forming) | H+ + CoA + GTP + Itaconate ⇌ Phosphate + GDP + Itaconyl-CoA | cytosol | 6.2.1.4 | NZ_CP035385_1_1327880_1329043 and NZ_CP035385_1_1329046_1329912 | -